Vitamin B6 metabolism in Acinetobacter baumannii TYTH-1
Subsystem of Path2Models BMID000000142674, a genome-scale metabolic model of Acinetobacter baumannii TYTH-1. It holds 10 reactions and 6 genes.
The model assigns no subsystems; reactions are grouped by the KEGG pathway of their KEGG reaction, so a group may be only a fragment of its pathway. Arrows are two-way because the pipeline did not curate directions.

1. Pyridoxamine:oxygen oxidoreductase (deaminating), EC 1.4.3.5
   H2O + dioxygen + pyridoxaminium(1+) <=> NH4(+) + hydrogen peroxide + pyridoxal  (intracellular)
   Genes: M3Q_55

2. Pyridoxamine-5'-phosphate:oxygen oxidoreductase (deaminating), EC 1.4.3.5
   H2O + pyridoxamine 5'-phosphate(1-) + dioxygen <=> NH4(+) + pyridoxal 5'-phosphate + hydrogen peroxide  (intracellular)
   Genes: M3Q_55

3. Pyridoxine 5-phosphate:oxygen oxidoreductase, EC 1.4.3.5
   dioxygen + pyridoxine 5'-phosphate(2-) <=> pyridoxal 5'-phosphate + hydrogen peroxide  (intracellular)
   Genes: M3Q_55

4. Pyridoxine:oxygen oxidoreductase (deaminating), EC 1.1.3.12, 1.4.3.5
   dioxygen + pyridoxine <=> hydrogen peroxide + pyridoxal  (intracellular)
   Genes: M3Q_55

5. Pyridoxine:NADP+ 4-oxidoreductase, EC 1.1.1.65
   H(+) + pyridoxal + NADPH <=> pyridoxine + NADP(+)  (intracellular)
   Genes: M3Q_55

6. NAD-dependent threonine 4-phosphate dehydrogenase, EC 1.1.1.262
   2 H(+) + NADH(2-) + (2S)-2-amino-3-oxo-4-(phosphonatooxy)butanoate <=> 4-(phosphonooxy)-L-threonine + NAD(+)  (intracellular)
   Genes: M3Q_3431

7. 4-phospho-D-erythronate:NAD+ 2-oxidoreductase, EC 1.1.1.290
   H(+) + NADH(2-) + (R)-3-hydroxy-2-oxo-4-(phosphonatoooxy)butanoate <=> 4-O-phosphonato-D-erythronate(3-) + NAD(+)  (intracellular)
   Genes: M3Q_3114

8. O-Phospho-4-hydroxy-L-threonine phospho-lyase (adding water), EC 4.2.3.1
   H2O + 4-(phosphonooxy)-L-threonine <=> 4-hydroxy-L-threonine + phosphate  (intracellular)
   Genes: M3Q_504

9. O-Phospho-4-hydroxy-L-threonine:2-oxoglutarate aminotransferase, EC 2.6.1.52
   2-oxoglutarate + 4-(phosphonooxy)-L-threonine <=> (R)-3-hydroxy-2-oxo-4-(phosphonatoooxy)butanoate + L-glutamate  (intracellular)
   Genes: M3Q_3093

10. pyridoxine 5'-phosphate synthase, EC 2.6.99.2
   H(+) + 2 H2O + pyridoxine 5'-phosphate(2-) + phosphate <=> 3-ammonio-2-oxopropyl phosphate(1-) + 1-deoxy-D-xylulose 5-phosphate(2-)  (intracellular)
   Genes: M3Q_3026

Genes: M3Q_55, M3Q_504, M3Q_3431, M3Q_3093, M3Q_3114, M3Q_3026